Cardiolipin Biosynthesis CL(i-12:0/i-24:0/a-25:0/i-22:0)[rac] (PW519852)

Organism: Homo sapiens
Category: Metabolic

Reactions among these elements
1. Dihydroxyacetone phosphate + NADH => Glycerol 3-phosphate + NAD; enzyme: Glycerol-3-phosphate dehydrogenase [NAD(+)], cytoplasmic (GPD1)
2. Isododecanoyl-CoA + Glycerol 3-phosphate => Coenzyme A + LysoPA(i-12:0/0:0); enzyme: Glycerol-3-phosphate acyltransferase (GPAM)
3. LysoPA(i-12:0/0:0) + Isotetracosanoyl-CoA => PA(i-12:0/i-24:0) + Coenzyme A; enzyme: 1-Acyl-sn-glycerol-3-phosphate acyltransferase epsilon (AGPAT5)
4. Cytidine triphosphate + PA(i-12:0/i-24:0) => Pyrophosphate + CDP-DG(i-12:0/i-24:0); enzyme: Phosphatidate cytidylyltransferase 2 (CDS2)
5. CDP-DG(i-12:0/i-24:0) + Glycerol 3-phosphate => PGP(i-12:0/i-24:0) + Cytidine monophosphate; enzyme: CDP-diacylglycerol--glycerol-3-phosphate 3-phosphatidyltransferase, mitochondrial (PGS1)

Proteins
Glycerol-3-phosphate dehydrogenase [NAD(+)], cytoplasmic (GPD1, P21695); 1-Acyl-sn-glycerol-3-phosphate acyltransferase epsilon (AGPAT5, Q9NUQ2); Phosphatidate cytidylyltransferase 2 (CDS2, O95674); CDP-diacylglycerol--glycerol-3-phosphate 3-phosphatidyltransferase, mitochondrial (PGS1, Q32NB8); Phosphatidylglycerophosphatase and protein-tyrosine phosphatase 1 (PTPMT1, Q8WUK0); Cardiolipin synthase (CRLS1, Q9UJA2); Glycerol-3-phosphate acyltransferase

Genes in the diagram
GPAM

Metabolites
CDP-DG(a-25:0/i-22:0); CDP-DG(i-12:0/i-24:0); Coenzyme A; Cytidine monophosphate; Cytidine triphosphate; Dihydroxyacetone phosphate; Glycerol 3-phosphate; Hydrogen Ion; Isododecanoyl-CoA; Isotetracosanoyl-CoA; LysoPA(i-12:0/0:0); NAD; NADH; PA(i-12:0/i-24:0); PG(16:0/16:0); PGP(i-12:0/i-24:0); Phosphate; Pyrophosphate; Water

Summary
Cardiolipin (CL) is an important component of the inner mitochondrial membrane where it constitutes about 20% of the total lipid composition. It is essential for the optimal function of numerous enzymes that are involved in mitochondrial energy metabolism (Wikipedia). Cardiolipin biosynthesis occurs mainly in the mitochondria, but there also exists an alternative synthesis route for CDP-diacylglycerol that takes place in the endoplasmic reticulum. This second route may supplement this pathway. All membrane-localized enzymes are coloured dark green in the image. First, dihydroxyacetone phosphate (or glycerone phosphate) from glycolysis is used by the cytosolic enzyme glycerol-3-phosphate dehydrogenase [NAD(+)] to synthesize sn-glycerol 3-phosphate. Second, the mitochondrial outer membrane enzyme glycerol-3-phosphate acyltransferase esterifies an acyl-group to the sn-1 position of sn-glycerol 3-phosphate to form 1-acyl-sn-glycerol 3-phosphate (lysophosphatidic acid or LPA). Third, the enzyme 1-acyl-sn-glycerol-3-phosphate acyltransferase converts LPA into phosphatidic acid (PA or 1,2-diacyl-sn-glycerol 3-phosphate) by esterifying an acyl-group to the sn-2 position of the glycerol backbone. PA is then transferred to the inner mitochondrial membrane to continue cardiolipin synthesis. Fourth, magnesium-dependent phosphatidate cytidylyltransferase catalyzes the conversion of PA into CDP-diacylglycerol. Fifth, CDP-diacylglycerol--glycerol-3-phosphate 3-phosphatidyltransferase synthesizes phosphatidylglycerophosphate (PGP). Sixth, phosphatidylglycerophosphatase and protein-tyrosine phosphatase dephosphorylates PGP to form phosphatidylglycerol (PG). Last, cardiolipin synthase catalyzes the synthesis of cardiolipin by transferring a phosphatidyl group from a second CDP-diacylglycerol to PG. It requires a divalent metal cation cofactor.

References
PMID 16678169, PMID 21173190, PMID 22409430, PMID 16460752, PMID 18238778